Sulfur metabolism in an organism or community that the file does not name
Subsystem of M_xanthus_V4_efflux_P_Caulobacter (BondonMickael/M_xanthus-E_coli-Predation), a genome-scale metabolic model of an organism or community that the file does not name. It holds 5 reactions and 12 genes.
The model file names no subsystems; reactions are grouped by the subsystem or pathway that their identifiers have in BiGG, VMH, KEGG or MetaCyc, so a group may be only a fragment of its pathway.

reaction | equation | compartment | EC | gene rule | PMID
rxn00360_c: 3'-Phospho-5'-adenylyl sulfate 3'-phosphohydrolase [c] | H2O + 3-phosphoadenylylsulfate => APS + Phosphate | cytosol | 3.1.3.7 | MXAN_2369 | -
rxn05256_c: AMP,sulfite:thioredoxin-disulfide oxidoreductase(adenosine-5'-phosphosulfate-forming) [c] | APS + trdrd => AMP + H+ + Sulfite + trdox | cytosol | 1.8.4.10 | MXAN_2340 | -
rxn00623_c: hydrogen-sulfide:NADP+ oxidoreductase | 3 H2O + H2S + 3 NADP <=> 3 H+ + 3 NADPH + Sulfite | cytosol | 1.8.2.2, 1.8.1.2 | MXAN_2335 and MXAN_2334 | -
rxn05239_c: adenosine 3',5'-bisphosphate,sulfite:oxidized-thioredoxin oxidoreductase (3'-phosphoadenosine-5'-phosphosulfate -forming) [c] | 3-phosphoadenylylsulfate + trdrd => H+ + Adenosine 3-5-bisphosphate + Sulfite + trdox | cytosol | 1.8.4.8 | (MXAN_6848 and MXAN_6931 and MXAN_2652 and MXAN_6469 and MXAN_3703 and MXAN_5670 and MXAN_2256) or MXAN_2340 | -
rxn40041_c: sulfide:quinone oxidoreductase [c] | C15602 + H2S <=> Polysulfide + p-Hydroquinone | cytosol | 1.8.5.- | MXAN_0181 | -

Genes: MXAN_2340, MXAN_2369, MXAN_6848, MXAN_6931, MXAN_2652, MXAN_6469, MXAN_3703, MXAN_5670, MXAN_2256, MXAN_2335, MXAN_2334, MXAN_0181